One subsystem of Gut microbiome atlas model msp_0521, a genome-scale metabolic model of [Ruminococcaceae] bacterium CIM:MAG 1403 (metagenomic species pangenome msp_0521): 10 reactions.
The model file names no subsystems; reactions are grouped by the subsystem or pathway that their identifiers have in BiGG, VMH, KEGG or MetaCyc, so a group may be only a fragment of its pathway.

- PPi + AMP + Phosphoenolpyruvate -> ATP + Phosphate + Pyruvate + H+ in the cytosol. ATP:pyruvate,orthophosphate phosphotransferase (EC 2.7.9.1), no gene assigned.
- CoA + Pyruvate -> Acetyl-CoA + Formate in the cytosol. Acetyl-CoA:formate C-acetyltransferase (EC 2.3.1.54), no gene assigned.
- NAD + L-Malate <-> NADH + CO2 + Pyruvate in the cytosol. (S)-Malate:NADP+ oxidoreductase(oxaloacetate-decarboxylating) (EC 1.1.1.38, 1.1.1.39, 1.1.1.40, 4.1.1.3), no gene assigned.
- NADP + L-Malate <-> NADPH + CO2 + Pyruvate in the cytosol. (S)-Malate:NADP+ oxidoreductase(oxaloacetate-decarboxylating) (EC 1.1.1.38, 1.1.1.39, 1.1.1.40, 4.1.1.3), no gene assigned.
- NADH + Pyruvate + H+ -> NAD + D-Lactate in the cytosol. (R)-Lactate:NAD+ oxidoreductase (EC 1.1.1.28), no gene assigned.
- Oxaloacetate + H+ -> CO2 + Pyruvate in the cytosol. Oxaloacetate carboxy-lyase (EC 4.1.1.3), no gene assigned.
- H2O + Acetylphosphate -> Phosphate + Acetate + 2 H+ in the cytosol. Acetyl phosphate phosphohydrolase (EC 3.6.1.7), no gene assigned.
- H2O + (R)-S-Lactoylglutathione -> GSH + H+ + D-Lactate in the cytosol. S-(2-Hydroxyacyl)glutathione hydrolase (EC 3.1.2.6), no gene assigned.
- Phosphoenolpyruvate + NDP -> Pyruvate + NTP in the cytosol. NTP:pyruvate O2-phosphotransferase (EC 2.7.1.40), no gene assigned.
- (R)-S-Lactoylglutathione -> GSH + 2-Oxopropanal in the cytosol. (R)-S-Lactoylglutathione methylglyoxal-lyase (isomerizing) (EC 4.4.1.5), no gene assigned.

Subsystem: Pyruvate metabolism